Transport in an organism or community that the file does not name (part 79 of 110)
Subsystem of modelKMX_EST (edkerk/pcSecYeastSpecies), a genome-scale metabolic model of an organism or community that the file does not name. It holds 21473 reactions and 269 genes.
The model file names no subsystems; reactions are grouped by the subsystem or pathway that their identifiers have in BiGG, VMH, KEGG or MetaCyc, so a group may be only a fragment of its pathway.

14302. KLMA 20497 M8 GNG G4 mature GLER COPI formation Arf1p Gea1p Gea2p Rer1p Erd2p Cop1p Sec26p Sec27p Sec21p Ret2p Sec28p Ret3p (KLMA_20497_GLER_COPI_formation_sec_Arf1p_Gea1p_Gea2p_Rer1p_Erd2p_Cop1p_Sec26p_Sec27p_Sec21p_Ret2p_Sec28p_Ret3p_complex)
   2 H2O [cytoplasm] + 2 GTP [cytoplasm] + KLMA 20497 M8 GNG G4 mature[Golgi] [Golgi] → 2 H+ [cytoplasm] + 2 phosphate [cytoplasm] + 2 GDP [cytoplasm] + KLMA 20497 M8 GNG G4 mature COPI G1 [cytoplasm]

14303. KLMA 20497 M8 GNG G4 mature GLER COPI uncoating and fission Rer1p Ret2p Cop1p Sec27p Sec21p Bet1p (KLMA_20497_GLER_COPI_uncoating_and_fission_sec_Rer1p_Ret2p_Cop1p_Sec27p_Sec21p_Bet1p_complex)
   KLMA 20497 M8 GNG G4 mature COPI G1 [cytoplasm] → KLMA_20497_mature [endoplasmic reticulum]

14304. KLMA_20497_M8_GNG_G4_mature_GLER3_final demand (KLMA_20497_GLER3_Final_demand)
   KLMA_20497_mature [endoplasmic reticulum] → KLMA_20497_folding [endoplasmic reticulum membrane]

14305. sec_GPIR_complex_formation
   KLMA_40137_folding [endoplasmic reticulum] + KLMA_60108_folding [endoplasmic reticulum] + KLMA_10478_folding [endoplasmic reticulum] + KLMA_40599_folding [endoplasmic reticulum membrane] + KLMA_20497_folding [endoplasmic reticulum membrane] → sec_GPIR_complex [endoplasmic reticulum membrane]

14306. KLMA_20518 Signal peptidase (KLMA_20518_co_translation_TC_sec_SPC_complex)
   H2O [cytoplasm] + KLMA 20518 translocate 3 [cytoplasm] → KLMA_20518 [endoplasmic reticulum] + KLMA_20518_sp [endoplasmic reticulum]

14307. KLMA_20518_ERNG_NG_OSTC_complex ER N-glycosylation (KLMA_20518_ERNG_NG_sec_OSTC_complex)
   4 Glucose(3)Mannose(9)GlucoseNAc(2)-PP-dolichol [endoplasmic reticulum] + KLMA_20518 [endoplasmic reticulum] → 4 dolichyl phosphate[endoplasmic reticulum] + KLMA_20518_G3M9 [endoplasmic reticulum]

14308. KLMA_20518_export sp to cytosol (KLMA_20518_export_sp_to_c)
   KLMA_20518_sp [endoplasmic reticulum] → KLMA 20518 sp [cytoplasm]

14309. KLMA 20518 M9 ERADM sec Sbh1p Sss1p Ssh1p Cdc48p Ubx2p Ufd1p Npl4p complex (KLMA_20518_ERADM_sec_Sbh1p_Sss1p_Ssh1p_Cdc48p_Ubx2p_Ufd1p_Npl4p_complex)
   8 Ubiquitin for Transfer [cytoplasm] + KLMA_20518_M9_misf_G5 [endoplasmic reticulum] → 8 Ubiquitin [cytoplasm] + KLMA 20518 M9 misf G6 [cytoplasm]

14310. KLMA 20518 M9 ERAD sec Dsk2p Rad23p Png1p Uba1p complex (KLMA_20518_ERAD7A_sec_Dsk2p_Rad23p_Png1p_Uba1p_complex)
   KLMA 20518 M9 misf G6 [cytoplasm] → 8 N-acetyl-alpha-D-glucosamine 1-phosphate [cytoplasm] + 28 D-mannose [endoplasmic reticulum] + KLMA 20518 misfolding [cytoplasm]

14311. KLMA 20518 M8 GNG G4 mature GLER COPI formation Arf1p Gea1p Gea2p Rer1p Erd2p Cop1p Sec26p Sec27p Sec21p Ret2p Sec28p Ret3p (KLMA_20518_GLER_COPI_formation_sec_Arf1p_Gea1p_Gea2p_Rer1p_Erd2p_Cop1p_Sec26p_Sec27p_Sec21p_Ret2p_Sec28p_Ret3p_complex)
   2 H2O [cytoplasm] + 2 GTP [cytoplasm] + KLMA 20518 M8 GNG G4 mature[Golgi] [Golgi] → 2 H+ [cytoplasm] + 2 phosphate [cytoplasm] + 2 GDP [cytoplasm] + KLMA 20518 M8 GNG G4 mature COPI G1 [cytoplasm]

14312. KLMA 20518 M8 GNG G4 mature GLER COPI uncoating and fission Rer1p Ret2p Cop1p Sec27p Sec21p Bet1p (KLMA_20518_GLER_COPI_uncoating_and_fission_sec_Rer1p_Ret2p_Cop1p_Sec27p_Sec21p_Bet1p_complex)
   KLMA 20518 M8 GNG G4 mature COPI G1 [cytoplasm] → KLMA_20518_mature [endoplasmic reticulum]

14313. KLMA_20562_Post_translation_PSTA_sec_BIP_NEFS_complex
   6 ATP [cytoplasm] + 6 H2O [cytoplasm] + KLMA 20562 translocate 3 [cytoplasm] → 6 H+ [cytoplasm] + 6 ADP [cytoplasm] + 6 phosphate [cytoplasm] + KLMA_20562 [endoplasmic reticulum]

14314. KLMA_20562_Survaliancecplx formation of misfoled protein_Yos9p_Hrd1p_Hrd3p (KLMA_20562_ERADL_sec_Sbh1p_Sss1p_Ssh1p_Cdc48p_Ubx2p_Ufd1p_Npl4p_complex)
   8 Ubiquitin for Transfer [cytoplasm] + KLMA_20562_misf_G5 [endoplasmic reticulum] → 8 Ubiquitin [cytoplasm] + KLMA 20562 misf G6 [cytoplasm]

14315. KLMA 20562 mature GLER COPI formation Arf1p Gea1p Gea2p Rer1p Erd2p Cop1p Sec26p Sec27p Sec21p Ret2p Sec28p Ret3p (KLMA_20562_GLER_COPI_formation_sec_Arf1p_Gea1p_Gea2p_Rer1p_Erd2p_Cop1p_Sec26p_Sec27p_Sec21p_Ret2p_Sec28p_Ret3p_complex)
   2 H2O [cytoplasm] + 2 GTP [cytoplasm] + KLMA 20562 mature[Golgi] [Golgi] → 2 H+ [cytoplasm] + 2 phosphate [cytoplasm] + 2 GDP [cytoplasm] + KLMA 20562 mature COPI G1 [cytoplasm]

14316. KLMA 20562 mature GLER COPI uncoating and fission Rer1p Ret2p Cop1p Sec27p Sec21p Bet1p (KLMA_20562_GLER_COPI_uncoating_and_fission_sec_Rer1p_Ret2p_Cop1p_Sec27p_Sec21p_Bet1p_complex)
   KLMA 20562 mature COPI G1 [cytoplasm] → KLMA_20562_mature [endoplasmic reticulum]

14317. KLMA_20667 Signal peptidase (KLMA_20667_co_translation_TC_sec_SPC_complex)
   H2O [cytoplasm] + KLMA 20667 translocate 3 [cytoplasm] → KLMA_20667 [endoplasmic reticulum] + KLMA_20667_sp [endoplasmic reticulum]

14318. KLMA_20667_export sp to cytosol (KLMA_20667_export_sp_to_c)
   KLMA_20667_sp [endoplasmic reticulum] → KLMA 20667 sp [cytoplasm]

14319. KLMA_20667_DSB_M9_Survaliancecplx formation of misfoled protein_Yos9p_Hrd1p_Hrd3p (KLMA_20667_ERADL_sec_Sbh1p_Sss1p_Ssh1p_Cdc48p_Ubx2p_Ufd1p_Npl4p_complex)
   8 Ubiquitin for Transfer [cytoplasm] + KLMA_20667_DSB_M9_misf_G5 [endoplasmic reticulum] → 8 Ubiquitin [cytoplasm] + KLMA 20667 DSB M9 misf G6 [cytoplasm]

14320. KLMA 20667 DSB M9 ERAD sec Dsk2p Rad23p Png1p Uba1p complex (KLMA_20667_ERAD7A_sec_Dsk2p_Rad23p_Png1p_Uba1p_complex)
   KLMA 20667 DSB M9 misf G6 [cytoplasm] → 10 N-acetyl-alpha-D-glucosamine 1-phosphate [cytoplasm] + 35 D-mannose [endoplasmic reticulum] + KLMA 20667 misfolding [cytoplasm]

14321. KLMA 20667 DSB M8 GNG G4 mature GLER COPI formation Arf1p Gea1p Gea2p Rer1p Erd2p Cop1p Sec26p Sec27p Sec21p Ret2p Sec28p Ret3p (KLMA_20667_GLER_COPI_formation_sec_Arf1p_Gea1p_Gea2p_Rer1p_Erd2p_Cop1p_Sec26p_Sec27p_Sec21p_Ret2p_Sec28p_Ret3p_complex)
   2 H2O [cytoplasm] + 2 GTP [cytoplasm] + KLMA 20667 DSB M8 GNG G4 mature[Golgi] [Golgi] → 2 H+ [cytoplasm] + 2 phosphate [cytoplasm] + 2 GDP [cytoplasm] + KLMA 20667 DSB M8 GNG G4 mature COPI G1 [cytoplasm]

14322. KLMA 20667 DSB M8 GNG G4 mature GLER COPI uncoating and fission Rer1p Ret2p Cop1p Sec27p Sec21p Bet1p (KLMA_20667_GLER_COPI_uncoating_and_fission_sec_Rer1p_Ret2p_Cop1p_Sec27p_Sec21p_Bet1p_complex)
   KLMA 20667 DSB M8 GNG G4 mature COPI G1 [cytoplasm] → KLMA_20667_mature [endoplasmic reticulum]

14323. KLMA_20667_DSB_M8_GNG_G4_mature_GLER3_final demand (KLMA_20667_GLER3_Final_demand)
   KLMA_20667_mature [endoplasmic reticulum] → KLMA_20667_folding [endoplasmic reticulum membrane]

14324. sec_PDI1_ERV2_Ero1p_complex_formation
   KLMA_10049_folding [endoplasmic reticulum] + KLMA_80182_folding [cell envelope] + KLMA_20667_folding [endoplasmic reticulum membrane] → sec_PDI1_ERV2_Ero1p_complex [endoplasmic reticulum]

14325. sec_pdi1p_ero1p_complex_formation
   KLMA_10049_folding [endoplasmic reticulum] + KLMA_20667_folding [endoplasmic reticulum membrane] → sec_pdi1p_ero1p_complex [endoplasmic reticulum]

14326. Importing KLMA_30127 into v (KLMA_30127_importing_v)
   KLMA 30127 peptide [cytoplasm] → KLMA 30127 peptide [vacuole]

14327. export KLMA_30127 subunit from v (KLMA_30127_subunit_export_v)
   KLMA 30127 subunit [vacuole] → KLMA 30127 subunit [cytoplasm]

14328. KLMA_30141 Signal peptidase (KLMA_30141_co_translation_TC_sec_SPC_complex)
   H2O [cytoplasm] + KLMA 30141 translocate 3 [cytoplasm] → KLMA_30141 [endoplasmic reticulum] + KLMA_30141_sp [endoplasmic reticulum]

14329. KLMA_30141_export sp to cytosol (KLMA_30141_export_sp_to_c)
   KLMA_30141_sp [endoplasmic reticulum] → KLMA 30141 sp [cytoplasm]

14330. KLMA_30141_Survaliancecplx formation of misfoled protein_Yos9p_Hrd1p_Hrd3p (KLMA_30141_ERADL_sec_Sbh1p_Sss1p_Ssh1p_Cdc48p_Ubx2p_Ufd1p_Npl4p_complex)
   8 Ubiquitin for Transfer [cytoplasm] + KLMA_30141_misf_G5 [endoplasmic reticulum] → 8 Ubiquitin [cytoplasm] + KLMA 30141 misf G6 [cytoplasm]

14331. KLMA 30141 mature LDSV Arf1p Sec3p Sec5p Sec6p Sec8p Sec10p Sec15p Exo70p Exo84p Sec4p Chc1p Clc1p (KLMA_30141_LDSV_sec_Arf1p_Sec3p_Sec5p_Sec6p_Sec8p_Sec10p_Sec15p_Exo70p_Exo84p_Sec4p_Chc1p_Clc1p_complex)
   H2O [cytoplasm] + GTP [cytoplasm] + KLMA 30141 mature[Golgi] [Golgi] → H+ [cytoplasm] + phosphate [cytoplasm] + GDP [cytoplasm] + KLMA_30141_folding [cell envelope]

14332. KLMA_30248_Post_translation_PSTA_sec_BIP_NEFS_complex
   5 ATP [cytoplasm] + 5 H2O [cytoplasm] + KLMA 30248 translocate 3 [cytoplasm] → 5 H+ [cytoplasm] + 5 ADP [cytoplasm] + 5 phosphate [cytoplasm] + KLMA_30248 [endoplasmic reticulum]

14333. KLMA_30248_Survaliancecplx formation of misfoled protein_Yos9p_Hrd1p_Hrd3p (KLMA_30248_ERADL_sec_Sbh1p_Sss1p_Ssh1p_Cdc48p_Ubx2p_Ufd1p_Npl4p_complex)
   8 Ubiquitin for Transfer [cytoplasm] + KLMA_30248_misf_G5 [endoplasmic reticulum] → 8 Ubiquitin [cytoplasm] + KLMA 30248 misf G6 [cytoplasm]

14334. KLMA_30417_Post_translation_PSTA_sec_BIP_NEFS_complex
   15 ATP [cytoplasm] + 15 H2O [cytoplasm] + KLMA 30417 translocate 3 [cytoplasm] → 15 H+ [cytoplasm] + 15 ADP [cytoplasm] + 15 phosphate [cytoplasm] + KLMA_30417 [endoplasmic reticulum]

14335. KLMA_30417_Survaliancecplx formation of misfoled protein_Yos9p_Hrd1p_Hrd3p (KLMA_30417_ERADL_sec_Sbh1p_Sss1p_Ssh1p_Cdc48p_Ubx2p_Ufd1p_Npl4p_complex)
   8 Ubiquitin for Transfer [cytoplasm] + KLMA_30417_misf_G5 [endoplasmic reticulum] → 8 Ubiquitin [cytoplasm] + KLMA 30417 misf G6 [cytoplasm]

14336. KLMA 30417 mature GLER COPI formation Arf1p Gea1p Gea2p Rer1p Erd2p Cop1p Sec26p Sec27p Sec21p Ret2p Sec28p Ret3p (KLMA_30417_GLER_COPI_formation_sec_Arf1p_Gea1p_Gea2p_Rer1p_Erd2p_Cop1p_Sec26p_Sec27p_Sec21p_Ret2p_Sec28p_Ret3p_complex)
   2 H2O [cytoplasm] + 2 GTP [cytoplasm] + KLMA 30417 mature[Golgi] [Golgi] → 2 H+ [cytoplasm] + 2 phosphate [cytoplasm] + 2 GDP [cytoplasm] + KLMA 30417 mature COPI G1 [cytoplasm]

14337. KLMA 30417 mature GLER COPI uncoating and fission Rer1p Ret2p Cop1p Sec27p Sec21p Bet1p (KLMA_30417_GLER_COPI_uncoating_and_fission_sec_Rer1p_Ret2p_Cop1p_Sec27p_Sec21p_Bet1p_complex)
   KLMA 30417 mature COPI G1 [cytoplasm] → KLMA_30417_mature [endoplasmic reticulum]

14338. KLMA_30417_mature_GLER3_final demand (KLMA_30417_GLER3_Final_demand)
   KLMA_30417_mature [endoplasmic reticulum] → KLMA_30417_folding [endoplasmic reticulum membrane]

14339. KLMA_30483_Post_translation_PSTA_sec_BIP_NEFS_complex
   8 ATP [cytoplasm] + 8 H2O [cytoplasm] + KLMA 30483 translocate 3 [cytoplasm] → 8 H+ [cytoplasm] + 8 ADP [cytoplasm] + 8 phosphate [cytoplasm] + KLMA_30483 [endoplasmic reticulum]

14340. KLMA_30483_ERADM_sec_Sbh1p_Sss1p_Ssh1p_Cdc48p_Ubx2p_Ufd1p_Npl4p_complex
   8 Ubiquitin for Transfer [cytoplasm] + KLMA_30483_misf_G5 [endoplasmic reticulum] → 8 Ubiquitin [cytoplasm] + KLMA 30483 misf G6 [cytoplasm]

14341. KLMA 30483 mature GLER COPI formation Arf1p Gea1p Gea2p Rer1p Erd2p Cop1p Sec26p Sec27p Sec21p Ret2p Sec28p Ret3p (KLMA_30483_GLER_COPI_formation_sec_Arf1p_Gea1p_Gea2p_Rer1p_Erd2p_Cop1p_Sec26p_Sec27p_Sec21p_Ret2p_Sec28p_Ret3p_complex)
   2 H2O [cytoplasm] + 2 GTP [cytoplasm] + KLMA 30483 mature[Golgi] [Golgi] → 2 H+ [cytoplasm] + 2 phosphate [cytoplasm] + 2 GDP [cytoplasm] + KLMA 30483 mature COPI G1 [cytoplasm]

14342. KLMA 30483 mature GLER COPI uncoating and fission Rer1p Ret2p Cop1p Sec27p Sec21p Bet1p (KLMA_30483_GLER_COPI_uncoating_and_fission_sec_Rer1p_Ret2p_Cop1p_Sec27p_Sec21p_Bet1p_complex)
   KLMA 30483 mature COPI G1 [cytoplasm] → KLMA_30483_mature [endoplasmic reticulum]

14343. KLMA_30483_mature_GLER3_final demand (KLMA_30483_GLER3_Final_demand)
   KLMA_30483_mature [endoplasmic reticulum] → KLMA_30483_folding [endoplasmic reticulum membrane]

14344. KLMA_30502 Signal peptidase (KLMA_30502_co_translation_TC_sec_SPC_complex)
   H2O [cytoplasm] + KLMA 30502 translocate 3 [cytoplasm] → KLMA_30502 [endoplasmic reticulum] + KLMA_30502_sp [endoplasmic reticulum]

14345. KLMA_30502_OG_EROG_Pmt2p_Pmt5p_Pmt1p_Pmt6p_Pmt4p_Pmt3p_complex ER O-glycosylation (KLMA_30502_OG_EROG_sec_Pmt2p_Pmt5p_Pmt1p_Pmt6p_Pmt4p_Pmt3p_complex)
   5 dolichyl D-mannosyl phosphate [endoplasmic reticulum] + KLMA_30502 [endoplasmic reticulum] → 5 dolichyl phosphate[endoplasmic reticulum] + KLMA_30502_OG_M1 [endoplasmic reticulum]

14346. KLMA_30502_OG_M1_ERNG_NG_OSTC_complex ER N-glycosylation (KLMA_30502_ERNG_NG_sec_OSTC_complex)
   5 Glucose(3)Mannose(9)GlucoseNAc(2)-PP-dolichol [endoplasmic reticulum] + KLMA_30502_OG_M1 [endoplasmic reticulum] → 5 dolichyl phosphate[endoplasmic reticulum] + KLMA_30502_OG_M1_G3M9 [endoplasmic reticulum]

14347. KLMA_30502_export sp to cytosol (KLMA_30502_export_sp_to_c)
   KLMA_30502_sp [endoplasmic reticulum] → KLMA 30502 sp [cytoplasm]

14348. KLMA 30502 OG M1 M9 ERADM sec Sbh1p Sss1p Ssh1p Cdc48p Ubx2p Ufd1p Npl4p complex (KLMA_30502_ERADM_sec_Sbh1p_Sss1p_Ssh1p_Cdc48p_Ubx2p_Ufd1p_Npl4p_complex)
   8 Ubiquitin for Transfer [cytoplasm] + KLMA_30502_OG_M1_M9_misf_G5 [endoplasmic reticulum] → 8 Ubiquitin [cytoplasm] + KLMA 30502 OG M1 M9 misf G6 [cytoplasm]

14349. KLMA 30502 OG M1 M9 ERAD sec Dsk2p Rad23p Png1p Uba1p complex (KLMA_30502_ERAD7A_sec_Dsk2p_Rad23p_Png1p_Uba1p_complex)
   KLMA 30502 OG M1 M9 misf G6 [cytoplasm] → 10 N-acetyl-alpha-D-glucosamine 1-phosphate [cytoplasm] + 40 D-mannose [endoplasmic reticulum] + KLMA 30502 misfolding [cytoplasm]

14350. KLMA 30502 OG M1 M8 GNG G4 GOG G2 mature GLER COPI formation Arf1p Gea1p Gea2p Rer1p Erd2p Cop1p Sec26p Sec27p Sec21p Ret2p Sec28p Ret3p (KLMA_30502_GLER_COPI_formation_sec_Arf1p_Gea1p_Gea2p_Rer1p_Erd2p_Cop1p_Sec26p_Sec27p_Sec21p_Ret2p_Sec28p_Ret3p_complex)
   2 H2O [cytoplasm] + 2 GTP [cytoplasm] + KLMA 30502 OG M1 M8 GNG G4 GOG G2 mature[Golgi] [Golgi] → 2 H+ [cytoplasm] + 2 phosphate [cytoplasm] + 2 GDP [cytoplasm] + KLMA 30502 OG M1 M8 GNG G4 GOG G2 mature COPI G1 [cytoplasm]

14351. KLMA 30502 OG M1 M8 GNG G4 GOG G2 mature GLER COPI uncoating and fission Rer1p Ret2p Cop1p Sec27p Sec21p Bet1p (KLMA_30502_GLER_COPI_uncoating_and_fission_sec_Rer1p_Ret2p_Cop1p_Sec27p_Sec21p_Bet1p_complex)
   KLMA 30502 OG M1 M8 GNG G4 GOG G2 mature COPI G1 [cytoplasm] → KLMA_30502_mature [endoplasmic reticulum]

14352. KLMA_30502_OG_M1_M8_GNG_G4_GOG_G2_mature_GLER3_final demand (KLMA_30502_GLER3_Final_demand)
   KLMA_30502_mature [endoplasmic reticulum] → KLMA_30502_folding [endoplasmic reticulum membrane]

14353. KLMA_30512 Signal peptidase (KLMA_30512_co_translation_TC_sec_SPC_complex)
   H2O [cytoplasm] + KLMA 30512 translocate 3 [cytoplasm] → KLMA_30512 [endoplasmic reticulum] + KLMA_30512_sp [endoplasmic reticulum]

14354. KLMA_30512_ERNG_NG_OSTC_complex ER N-glycosylation (KLMA_30512_ERNG_NG_sec_OSTC_complex)
   Glucose(3)Mannose(9)GlucoseNAc(2)-PP-dolichol [endoplasmic reticulum] + KLMA_30512 [endoplasmic reticulum] → dolichyl phosphate[endoplasmic reticulum] + KLMA_30512_G3M9 [endoplasmic reticulum]

14355. KLMA_30512_export sp to cytosol (KLMA_30512_export_sp_to_c)
   KLMA_30512_sp [endoplasmic reticulum] → KLMA 30512 sp [cytoplasm]

14356. KLMA 30512 M9 ERADM sec Sbh1p Sss1p Ssh1p Cdc48p Ubx2p Ufd1p Npl4p complex (KLMA_30512_ERADM_sec_Sbh1p_Sss1p_Ssh1p_Cdc48p_Ubx2p_Ufd1p_Npl4p_complex)
   8 Ubiquitin for Transfer [cytoplasm] + KLMA_30512_M9_misf_G5 [endoplasmic reticulum] → 8 Ubiquitin [cytoplasm] + KLMA 30512 M9 misf G6 [cytoplasm]

14357. KLMA 30512 M9 ERAD sec Dsk2p Rad23p Png1p Uba1p complex (KLMA_30512_ERAD7A_sec_Dsk2p_Rad23p_Png1p_Uba1p_complex)
   KLMA 30512 M9 misf G6 [cytoplasm] → 2 N-acetyl-alpha-D-glucosamine 1-phosphate [cytoplasm] + 7 D-mannose [endoplasmic reticulum] + KLMA 30512 misfolding [cytoplasm]

14358. KLMA 30512 M8 GNG G4 mature GLER COPI formation Arf1p Gea1p Gea2p Rer1p Erd2p Cop1p Sec26p Sec27p Sec21p Ret2p Sec28p Ret3p (KLMA_30512_GLER_COPI_formation_sec_Arf1p_Gea1p_Gea2p_Rer1p_Erd2p_Cop1p_Sec26p_Sec27p_Sec21p_Ret2p_Sec28p_Ret3p_complex)
   2 H2O [cytoplasm] + 2 GTP [cytoplasm] + KLMA 30512 M8 GNG G4 mature[Golgi] [Golgi] → 2 H+ [cytoplasm] + 2 phosphate [cytoplasm] + 2 GDP [cytoplasm] + KLMA 30512 M8 GNG G4 mature COPI G1 [cytoplasm]

14359. KLMA 30512 M8 GNG G4 mature GLER COPI uncoating and fission Rer1p Ret2p Cop1p Sec27p Sec21p Bet1p (KLMA_30512_GLER_COPI_uncoating_and_fission_sec_Rer1p_Ret2p_Cop1p_Sec27p_Sec21p_Bet1p_complex)
   KLMA 30512 M8 GNG G4 mature COPI G1 [cytoplasm] → KLMA_30512_mature [endoplasmic reticulum]

14360. KLMA_40137 Signal peptidase (KLMA_40137_co_translation_TC_sec_SPC_complex)
   H2O [cytoplasm] + KLMA 40137 translocate 3 [cytoplasm] → KLMA_40137 [endoplasmic reticulum] + KLMA_40137_sp [endoplasmic reticulum]

14361. KLMA_40137_ERNG_NG_OSTC_complex ER N-glycosylation (KLMA_40137_ERNG_NG_sec_OSTC_complex)
   Glucose(3)Mannose(9)GlucoseNAc(2)-PP-dolichol [endoplasmic reticulum] + KLMA_40137 [endoplasmic reticulum] → dolichyl phosphate[endoplasmic reticulum] + KLMA_40137_G3M9 [endoplasmic reticulum]

14362. KLMA_40137_export sp to cytosol (KLMA_40137_export_sp_to_c)
   KLMA_40137_sp [endoplasmic reticulum] → KLMA 40137 sp [cytoplasm]

14363. KLMA 40137 M9 ERADM sec Sbh1p Sss1p Ssh1p Cdc48p Ubx2p Ufd1p Npl4p complex (KLMA_40137_ERADM_sec_Sbh1p_Sss1p_Ssh1p_Cdc48p_Ubx2p_Ufd1p_Npl4p_complex)
   8 Ubiquitin for Transfer [cytoplasm] + KLMA_40137_M9_misf_G5 [endoplasmic reticulum] → 8 Ubiquitin [cytoplasm] + KLMA 40137 M9 misf G6 [cytoplasm]

14364. KLMA 40137 M9 ERAD sec Dsk2p Rad23p Png1p Uba1p complex (KLMA_40137_ERAD7A_sec_Dsk2p_Rad23p_Png1p_Uba1p_complex)
   KLMA 40137 M9 misf G6 [cytoplasm] → 2 N-acetyl-alpha-D-glucosamine 1-phosphate [cytoplasm] + 7 D-mannose [endoplasmic reticulum] + KLMA 40137 misfolding [cytoplasm]

14365. KLMA 40137 M8 GNG G4 mature GLER COPI formation Arf1p Gea1p Gea2p Rer1p Erd2p Cop1p Sec26p Sec27p Sec21p Ret2p Sec28p Ret3p (KLMA_40137_GLER_COPI_formation_sec_Arf1p_Gea1p_Gea2p_Rer1p_Erd2p_Cop1p_Sec26p_Sec27p_Sec21p_Ret2p_Sec28p_Ret3p_complex)
   2 H2O [cytoplasm] + 2 GTP [cytoplasm] + KLMA 40137 M8 GNG G4 mature[Golgi] [Golgi] → 2 H+ [cytoplasm] + 2 phosphate [cytoplasm] + 2 GDP [cytoplasm] + KLMA 40137 M8 GNG G4 mature COPI G1 [cytoplasm]

14366. KLMA 40137 M8 GNG G4 mature GLER COPI uncoating and fission Rer1p Ret2p Cop1p Sec27p Sec21p Bet1p (KLMA_40137_GLER_COPI_uncoating_and_fission_sec_Rer1p_Ret2p_Cop1p_Sec27p_Sec21p_Bet1p_complex)
   KLMA 40137 M8 GNG G4 mature COPI G1 [cytoplasm] → KLMA_40137_mature [endoplasmic reticulum]

14367. KLMA_40289_Post_translation_PSTA_sec_BIP_NEFS_complex
   4 ATP [cytoplasm] + 4 H2O [cytoplasm] + KLMA 40289 translocate 3 [cytoplasm] → 4 H+ [cytoplasm] + 4 ADP [cytoplasm] + 4 phosphate [cytoplasm] + KLMA_40289 [endoplasmic reticulum]

14368. KLMA_40289_Survaliancecplx formation of misfoled protein_Yos9p_Hrd1p_Hrd3p (KLMA_40289_ERADL_sec_Sbh1p_Sss1p_Ssh1p_Cdc48p_Ubx2p_Ufd1p_Npl4p_complex)
   8 Ubiquitin for Transfer [cytoplasm] + KLMA_40289_misf_G5 [endoplasmic reticulum] → 8 Ubiquitin [cytoplasm] + KLMA 40289 misf G6 [cytoplasm]

14369. KLMA_40448_Post_translation_PSTA_sec_BIP_NEFS_complex
   4 ATP [cytoplasm] + 4 H2O [cytoplasm] + KLMA 40448 translocate 3 [cytoplasm] → 4 H+ [cytoplasm] + 4 ADP [cytoplasm] + 4 phosphate [cytoplasm] + KLMA_40448 [endoplasmic reticulum]

14370. KLMA_40448_Survaliancecplx formation of misfoled protein_Yos9p_Hrd1p_Hrd3p (KLMA_40448_ERADL_sec_Sbh1p_Sss1p_Ssh1p_Cdc48p_Ubx2p_Ufd1p_Npl4p_complex)
   8 Ubiquitin for Transfer [cytoplasm] + KLMA_40448_misf_G5 [endoplasmic reticulum] → 8 Ubiquitin [cytoplasm] + KLMA 40448 misf G6 [cytoplasm]

14371. KLMA 40448 mature GLER COPI formation Arf1p Gea1p Gea2p Rer1p Erd2p Cop1p Sec26p Sec27p Sec21p Ret2p Sec28p Ret3p (KLMA_40448_GLER_COPI_formation_sec_Arf1p_Gea1p_Gea2p_Rer1p_Erd2p_Cop1p_Sec26p_Sec27p_Sec21p_Ret2p_Sec28p_Ret3p_complex)
   2 H2O [cytoplasm] + 2 GTP [cytoplasm] + KLMA 40448 mature[Golgi] [Golgi] → 2 H+ [cytoplasm] + 2 phosphate [cytoplasm] + 2 GDP [cytoplasm] + KLMA 40448 mature COPI G1 [cytoplasm]

14372. KLMA 40448 mature GLER COPI uncoating and fission Rer1p Ret2p Cop1p Sec27p Sec21p Bet1p (KLMA_40448_GLER_COPI_uncoating_and_fission_sec_Rer1p_Ret2p_Cop1p_Sec27p_Sec21p_Bet1p_complex)
   KLMA 40448 mature COPI G1 [cytoplasm] → KLMA_40448_mature [endoplasmic reticulum]

14373. KLMA_40481 Signal peptidase (KLMA_40481_co_translation_TC_sec_SPC_complex)
   H2O [cytoplasm] + KLMA 40481 translocate 3 [cytoplasm] → KLMA_40481 [endoplasmic reticulum] + KLMA_40481_sp [endoplasmic reticulum]

14374. KLMA_40481_OG_EROG_Pmt2p_Pmt5p_Pmt1p_Pmt6p_Pmt4p_Pmt3p_complex ER O-glycosylation (KLMA_40481_OG_EROG_sec_Pmt2p_Pmt5p_Pmt1p_Pmt6p_Pmt4p_Pmt3p_complex)
   dolichyl D-mannosyl phosphate [endoplasmic reticulum] + KLMA_40481 [endoplasmic reticulum] → dolichyl phosphate[endoplasmic reticulum] + KLMA_40481_OG_M1 [endoplasmic reticulum]

14375. KLMA_40481_OG_M1_ERNG_NG_OSTC_complex ER N-glycosylation (KLMA_40481_ERNG_NG_sec_OSTC_complex)
   4 Glucose(3)Mannose(9)GlucoseNAc(2)-PP-dolichol [endoplasmic reticulum] + KLMA_40481_OG_M1 [endoplasmic reticulum] → 4 dolichyl phosphate[endoplasmic reticulum] + KLMA_40481_OG_M1_G3M9 [endoplasmic reticulum]

14376. KLMA_40481_export sp to cytosol (KLMA_40481_export_sp_to_c)
   KLMA_40481_sp [endoplasmic reticulum] → KLMA 40481 sp [cytoplasm]

14377. KLMA_40481_OG_M1_M9_Survaliancecplx formation of misfoled protein_Yos9p_Hrd1p_Hrd3p (KLMA_40481_ERADL_sec_Sbh1p_Sss1p_Ssh1p_Cdc48p_Ubx2p_Ufd1p_Npl4p_complex)
   8 Ubiquitin for Transfer [cytoplasm] + KLMA_40481_OG_M1_M9_misf_G5 [endoplasmic reticulum] → 8 Ubiquitin [cytoplasm] + KLMA 40481 OG M1 M9 misf G6 [cytoplasm]

14378. KLMA 40481 OG M1 M9 ERAD sec Dsk2p Rad23p Png1p Uba1p complex (KLMA_40481_ERAD7A_sec_Dsk2p_Rad23p_Png1p_Uba1p_complex)
   KLMA 40481 OG M1 M9 misf G6 [cytoplasm] → 8 N-acetyl-alpha-D-glucosamine 1-phosphate [cytoplasm] + 29 D-mannose [endoplasmic reticulum] + KLMA 40481 misfolding [cytoplasm]

14379. KLMA 40481 OG M1 M8 GNG G4 GOG G2 mature GLER COPI formation Arf1p Gea1p Gea2p Rer1p Erd2p Cop1p Sec26p Sec27p Sec21p Ret2p Sec28p Ret3p (KLMA_40481_GLER_COPI_formation_sec_Arf1p_Gea1p_Gea2p_Rer1p_Erd2p_Cop1p_Sec26p_Sec27p_Sec21p_Ret2p_Sec28p_Ret3p_complex)
   2 H2O [cytoplasm] + 2 GTP [cytoplasm] + KLMA 40481 OG M1 M8 GNG G4 GOG G2 mature[Golgi] [Golgi] → 2 H+ [cytoplasm] + 2 phosphate [cytoplasm] + 2 GDP [cytoplasm] + KLMA 40481 OG M1 M8 GNG G4 GOG G2 mature COPI G1 [cytoplasm]

14380. KLMA 40481 OG M1 M8 GNG G4 GOG G2 mature GLER COPI uncoating and fission Rer1p Ret2p Cop1p Sec27p Sec21p Bet1p (KLMA_40481_GLER_COPI_uncoating_and_fission_sec_Rer1p_Ret2p_Cop1p_Sec27p_Sec21p_Bet1p_complex)
   KLMA 40481 OG M1 M8 GNG G4 GOG G2 mature COPI G1 [cytoplasm] → KLMA_40481_mature [endoplasmic reticulum]

14381. KLMA_40599 Signal peptidase (KLMA_40599_co_translation_TC_sec_SPC_complex)
   H2O [cytoplasm] + KLMA 40599 translocate 3 [cytoplasm] → KLMA_40599 [endoplasmic reticulum] + KLMA_40599_sp [endoplasmic reticulum]

14382. KLMA_40599_ERNG_NG_OSTC_complex ER N-glycosylation (KLMA_40599_ERNG_NG_sec_OSTC_complex)
   2 Glucose(3)Mannose(9)GlucoseNAc(2)-PP-dolichol [endoplasmic reticulum] + KLMA_40599 [endoplasmic reticulum] → 2 dolichyl phosphate[endoplasmic reticulum] + KLMA_40599_G3M9 [endoplasmic reticulum]

14383. KLMA_40599_export sp to cytosol (KLMA_40599_export_sp_to_c)
   KLMA_40599_sp [endoplasmic reticulum] → KLMA 40599 sp [cytoplasm]

14384. KLMA 40599 M9 ERADM sec Sbh1p Sss1p Ssh1p Cdc48p Ubx2p Ufd1p Npl4p complex (KLMA_40599_ERADM_sec_Sbh1p_Sss1p_Ssh1p_Cdc48p_Ubx2p_Ufd1p_Npl4p_complex)
   8 Ubiquitin for Transfer [cytoplasm] + KLMA_40599_M9_misf_G5 [endoplasmic reticulum] → 8 Ubiquitin [cytoplasm] + KLMA 40599 M9 misf G6 [cytoplasm]

14385. KLMA 40599 M9 ERAD sec Dsk2p Rad23p Png1p Uba1p complex (KLMA_40599_ERAD7A_sec_Dsk2p_Rad23p_Png1p_Uba1p_complex)
   KLMA 40599 M9 misf G6 [cytoplasm] → 4 N-acetyl-alpha-D-glucosamine 1-phosphate [cytoplasm] + 14 D-mannose [endoplasmic reticulum] + KLMA 40599 misfolding [cytoplasm]

14386. KLMA 40599 M8 GNG G4 mature GLER COPI formation Arf1p Gea1p Gea2p Rer1p Erd2p Cop1p Sec26p Sec27p Sec21p Ret2p Sec28p Ret3p (KLMA_40599_GLER_COPI_formation_sec_Arf1p_Gea1p_Gea2p_Rer1p_Erd2p_Cop1p_Sec26p_Sec27p_Sec21p_Ret2p_Sec28p_Ret3p_complex)
   2 H2O [cytoplasm] + 2 GTP [cytoplasm] + KLMA 40599 M8 GNG G4 mature[Golgi] [Golgi] → 2 H+ [cytoplasm] + 2 phosphate [cytoplasm] + 2 GDP [cytoplasm] + KLMA 40599 M8 GNG G4 mature COPI G1 [cytoplasm]

14387. KLMA 40599 M8 GNG G4 mature GLER COPI uncoating and fission Rer1p Ret2p Cop1p Sec27p Sec21p Bet1p (KLMA_40599_GLER_COPI_uncoating_and_fission_sec_Rer1p_Ret2p_Cop1p_Sec27p_Sec21p_Bet1p_complex)
   KLMA 40599 M8 GNG G4 mature COPI G1 [cytoplasm] → KLMA_40599_mature [endoplasmic reticulum]

14388. KLMA_40599_M8_GNG_G4_mature_GLER3_final demand (KLMA_40599_GLER3_Final_demand)
   KLMA_40599_mature [endoplasmic reticulum] → KLMA_40599_folding [endoplasmic reticulum membrane]

14389. KLMA_40601_Post_translation_PSTA_sec_BIP_NEFS_complex
   16 ATP [cytoplasm] + 16 H2O [cytoplasm] + KLMA 40601 translocate 3 [cytoplasm] → 16 H+ [cytoplasm] + 16 ADP [cytoplasm] + 16 phosphate [cytoplasm] + KLMA_40601 [endoplasmic reticulum]

14390. KLMA_40601_Survaliancecplx formation of misfoled protein_Yos9p_Hrd1p_Hrd3p (KLMA_40601_ERADL_sec_Sbh1p_Sss1p_Ssh1p_Cdc48p_Ubx2p_Ufd1p_Npl4p_complex)
   8 Ubiquitin for Transfer [cytoplasm] + KLMA_40601_misf_G5 [endoplasmic reticulum] → 8 Ubiquitin [cytoplasm] + KLMA 40601 misf G6 [cytoplasm]

14391. KLMA 40601 mature GLER COPI formation Arf1p Gea1p Gea2p Rer1p Erd2p Cop1p Sec26p Sec27p Sec21p Ret2p Sec28p Ret3p (KLMA_40601_GLER_COPI_formation_sec_Arf1p_Gea1p_Gea2p_Rer1p_Erd2p_Cop1p_Sec26p_Sec27p_Sec21p_Ret2p_Sec28p_Ret3p_complex)
   2 H2O [cytoplasm] + 2 GTP [cytoplasm] + KLMA 40601 mature[Golgi] [Golgi] → 2 H+ [cytoplasm] + 2 phosphate [cytoplasm] + 2 GDP [cytoplasm] + KLMA 40601 mature COPI G1 [cytoplasm]

14392. KLMA 40601 mature GLER COPI uncoating and fission Rer1p Ret2p Cop1p Sec27p Sec21p Bet1p (KLMA_40601_GLER_COPI_uncoating_and_fission_sec_Rer1p_Ret2p_Cop1p_Sec27p_Sec21p_Bet1p_complex)
   KLMA 40601 mature COPI G1 [cytoplasm] → KLMA_40601_mature [endoplasmic reticulum]

14393. KLMA_40604 Signal peptidase (KLMA_40604_co_translation_TC_sec_SPC_complex)
   H2O [cytoplasm] + KLMA 40604 translocate 3 [cytoplasm] → KLMA_40604 [endoplasmic reticulum] + KLMA_40604_sp [endoplasmic reticulum]

14394. KLMA_40604_export sp to cytosol (KLMA_40604_export_sp_to_c)
   KLMA_40604_sp [endoplasmic reticulum] → KLMA 40604 sp [cytoplasm]

14395. KLMA_40604_Survaliancecplx formation of misfoled protein_Yos9p_Hrd1p_Hrd3p (KLMA_40604_ERADL_sec_Sbh1p_Sss1p_Ssh1p_Cdc48p_Ubx2p_Ufd1p_Npl4p_complex)
   8 Ubiquitin for Transfer [cytoplasm] + KLMA_40604_misf_G5 [endoplasmic reticulum] → 8 Ubiquitin [cytoplasm] + KLMA 40604 misf G6 [cytoplasm]

14396. KLMA 40604 mature LDSV Arf1p Sec3p Sec5p Sec6p Sec8p Sec10p Sec15p Exo70p Exo84p Sec4p Chc1p Clc1p (KLMA_40604_LDSV_sec_Arf1p_Sec3p_Sec5p_Sec6p_Sec8p_Sec10p_Sec15p_Exo70p_Exo84p_Sec4p_Chc1p_Clc1p_complex)
   H2O [cytoplasm] + GTP [cytoplasm] + KLMA 40604 mature[Golgi] [Golgi] → H+ [cytoplasm] + phosphate [cytoplasm] + GDP [cytoplasm] + KLMA_40604_folding [cell envelope]

14397. sec_Sec12p_Sar1p_Sec23p_Sec24p_Erv29p_Bet1p_Bos1p_complex_formation
   KLMA 40556 folding [cytoplasm] + KLMA 80155 folding [cytoplasm] + KLMA_50394_folding [cell envelope] + KLMA_70031_folding[Golgi membrane] [Golgi membrane] + KLMA 20498 folding [cytoplasm] + KLMA_40604_folding [cell envelope] → sec_Sec12p_Sar1p_Sec23p_Sec24p_Erv29p_Bet1p_Bos1p_complex [endoplasmic reticulum membrane]

14398. KLMA_50145 Signal peptidase (KLMA_50145_co_translation_TC_sec_SPC_complex)
   H2O [cytoplasm] + KLMA 50145 translocate 3 [cytoplasm] → KLMA_50145 [endoplasmic reticulum] + KLMA_50145_sp [endoplasmic reticulum]

14399. KLMA_50145_ERNG_NG_OSTC_complex ER N-glycosylation (KLMA_50145_ERNG_NG_sec_OSTC_complex)
   Glucose(3)Mannose(9)GlucoseNAc(2)-PP-dolichol [endoplasmic reticulum] + KLMA_50145 [endoplasmic reticulum] → dolichyl phosphate[endoplasmic reticulum] + KLMA_50145_G3M9 [endoplasmic reticulum]

14400. KLMA_50145_export sp to cytosol (KLMA_50145_export_sp_to_c)
   KLMA_50145_sp [endoplasmic reticulum] → KLMA 50145 sp [cytoplasm]

14401. KLMA 50145 M9 ERADM sec Sbh1p Sss1p Ssh1p Cdc48p Ubx2p Ufd1p Npl4p complex (KLMA_50145_ERADM_sec_Sbh1p_Sss1p_Ssh1p_Cdc48p_Ubx2p_Ufd1p_Npl4p_complex)
   8 Ubiquitin for Transfer [cytoplasm] + KLMA_50145_M9_misf_G5 [endoplasmic reticulum] → 8 Ubiquitin [cytoplasm] + KLMA 50145 M9 misf G6 [cytoplasm]

14402. KLMA 50145 M9 ERAD sec Dsk2p Rad23p Png1p Uba1p complex (KLMA_50145_ERAD7A_sec_Dsk2p_Rad23p_Png1p_Uba1p_complex)
   KLMA 50145 M9 misf G6 [cytoplasm] → 2 N-acetyl-alpha-D-glucosamine 1-phosphate [cytoplasm] + 7 D-mannose [endoplasmic reticulum] + KLMA 50145 misfolding [cytoplasm]

14403. KLMA 50145 M8 GNG G4 mature GLER COPI formation Arf1p Gea1p Gea2p Rer1p Erd2p Cop1p Sec26p Sec27p Sec21p Ret2p Sec28p Ret3p (KLMA_50145_GLER_COPI_formation_sec_Arf1p_Gea1p_Gea2p_Rer1p_Erd2p_Cop1p_Sec26p_Sec27p_Sec21p_Ret2p_Sec28p_Ret3p_complex)
   2 H2O [cytoplasm] + 2 GTP [cytoplasm] + KLMA 50145 M8 GNG G4 mature[Golgi] [Golgi] → 2 H+ [cytoplasm] + 2 phosphate [cytoplasm] + 2 GDP [cytoplasm] + KLMA 50145 M8 GNG G4 mature COPI G1 [cytoplasm]

14404. KLMA 50145 M8 GNG G4 mature GLER COPI uncoating and fission Rer1p Ret2p Cop1p Sec27p Sec21p Bet1p (KLMA_50145_GLER_COPI_uncoating_and_fission_sec_Rer1p_Ret2p_Cop1p_Sec27p_Sec21p_Bet1p_complex)
   KLMA 50145 M8 GNG G4 mature COPI G1 [cytoplasm] → KLMA_50145_mature [endoplasmic reticulum]

14405. KLMA_50145_M8_GNG_G4_mature_GLER3_final demand (KLMA_50145_GLER3_Final_demand)
   KLMA_50145_mature [endoplasmic reticulum] → KLMA_50145_folding [endoplasmic reticulum membrane]

14406. KLMA_50394 Signal peptidase (KLMA_50394_co_translation_TC_sec_SPC_complex)
   H2O [cytoplasm] + KLMA 50394 translocate 3 [cytoplasm] → KLMA_50394 [endoplasmic reticulum] + KLMA_50394_sp [endoplasmic reticulum]

14407. KLMA_50394_export sp to cytosol (KLMA_50394_export_sp_to_c)
   KLMA_50394_sp [endoplasmic reticulum] → KLMA 50394 sp [cytoplasm]

14408. KLMA_50394_GPI_G6_M9_Survaliancecplx formation of misfoled protein_Yos9p_Hrd1p_Hrd3p (KLMA_50394_ERADL_sec_Sbh1p_Sss1p_Ssh1p_Cdc48p_Ubx2p_Ufd1p_Npl4p_complex)
   8 Ubiquitin for Transfer [cytoplasm] + KLMA_50394_GPI_G6_M9_misf_G5 [endoplasmic reticulum] → 8 Ubiquitin [cytoplasm] + KLMA 50394 GPI G6 M9 misf G6 [cytoplasm]

14409. KLMA 50394 GPI G6 M9 ERAD sec Dsk2p Rad23p Png1p Uba1p complex (KLMA_50394_ERAD7A_sec_Dsk2p_Rad23p_Png1p_Uba1p_complex)
   KLMA 50394 GPI G6 M9 misf G6 [cytoplasm] → 2 N-acetyl-alpha-D-glucosamine 1-phosphate [cytoplasm] + 7 D-mannose [endoplasmic reticulum] + KLMA 50394 misfolding [cytoplasm]

14410. KLMA 50394 GPI G6 M8 GNG G4 mature LDSV Arf1p Sec3p Sec5p Sec6p Sec8p Sec10p Sec15p Exo70p Exo84p Sec4p Chc1p Clc1p (KLMA_50394_LDSV_sec_Arf1p_Sec3p_Sec5p_Sec6p_Sec8p_Sec10p_Sec15p_Exo70p_Exo84p_Sec4p_Chc1p_Clc1p_complex)
   H2O [cytoplasm] + GTP [cytoplasm] + KLMA 50394 GPI G6 M8 GNG G4 mature[Golgi] [Golgi] → H+ [cytoplasm] + phosphate [cytoplasm] + GDP [cytoplasm] + KLMA_50394_folding [cell envelope]

14411. sec_Sec12p_Sar1p_Sec23p_Sec24p_Bet1p_Bos1p_complex_formation
   KLMA 40556 folding [cytoplasm] + KLMA 80155 folding [cytoplasm] + KLMA_50394_folding [cell envelope] + KLMA_70031_folding[Golgi membrane] [Golgi membrane] + KLMA 20498 folding [cytoplasm] → sec_Sec12p_Sar1p_Sec23p_Sec24p_Bet1p_Bos1p_complex [endoplasmic reticulum membrane]

14412. KLMA_50417 Signal peptidase (KLMA_50417_co_translation_TC_sec_SPC_complex)
   H2O [cytoplasm] + KLMA 50417 translocate 3 [cytoplasm] → KLMA_50417 [endoplasmic reticulum] + KLMA_50417_sp [endoplasmic reticulum]

14413. KLMA_50417_export sp to cytosol (KLMA_50417_export_sp_to_c)
   KLMA_50417_sp [endoplasmic reticulum] → KLMA 50417 sp [cytoplasm]

14414. KLMA_50417_Survaliancecplx formation of misfoled protein_Yos9p_Hrd1p_Hrd3p (KLMA_50417_ERADL_sec_Sbh1p_Sss1p_Ssh1p_Cdc48p_Ubx2p_Ufd1p_Npl4p_complex)
   8 Ubiquitin for Transfer [cytoplasm] + KLMA_50417_misf_G5 [endoplasmic reticulum] → 8 Ubiquitin [cytoplasm] + KLMA 50417 misf G6 [cytoplasm]

14415. KLMA 50417 mature LDSV Arf1p Sec3p Sec5p Sec6p Sec8p Sec10p Sec15p Exo70p Exo84p Sec4p Chc1p Clc1p (KLMA_50417_LDSV_sec_Arf1p_Sec3p_Sec5p_Sec6p_Sec8p_Sec10p_Sec15p_Exo70p_Exo84p_Sec4p_Chc1p_Clc1p_complex)
   H2O [cytoplasm] + GTP [cytoplasm] + KLMA 50417 mature[Golgi] [Golgi] → H+ [cytoplasm] + phosphate [cytoplasm] + GDP [cytoplasm] + KLMA_50417_folding [cell envelope]

14416. Importing KLMA_50462 into n (KLMA_50462_importing_n)
   KLMA 50462 peptide [cytoplasm] → KLMA 50462 peptide [nucleus]

14417. export KLMA_50462 subunit from n (KLMA_50462_subunit_export_n)
   KLMA 50462 subunit [nucleus] → KLMA 50462 subunit [cytoplasm]

14418. KLMA_50522 Signal peptidase (KLMA_50522_co_translation_TC_sec_SPC_complex)
   H2O [cytoplasm] + KLMA 50522 translocate 3 [cytoplasm] → KLMA_50522 [endoplasmic reticulum] + KLMA_50522_sp [endoplasmic reticulum]

14419. KLMA_50522_ERNG_NG_OSTC_complex ER N-glycosylation (KLMA_50522_ERNG_NG_sec_OSTC_complex)
   9 Glucose(3)Mannose(9)GlucoseNAc(2)-PP-dolichol [endoplasmic reticulum] + KLMA_50522 [endoplasmic reticulum] → 9 dolichyl phosphate[endoplasmic reticulum] + KLMA_50522_G3M9 [endoplasmic reticulum]

14420. KLMA_50522_export sp to cytosol (KLMA_50522_export_sp_to_c)
   KLMA_50522_sp [endoplasmic reticulum] → KLMA 50522 sp [cytoplasm]

14421. KLMA_50522_M9_Survaliancecplx formation of misfoled protein_Yos9p_Hrd1p_Hrd3p (KLMA_50522_ERADL_sec_Sbh1p_Sss1p_Ssh1p_Cdc48p_Ubx2p_Ufd1p_Npl4p_complex)
   8 Ubiquitin for Transfer [cytoplasm] + KLMA_50522_M9_misf_G5 [endoplasmic reticulum] → 8 Ubiquitin [cytoplasm] + KLMA 50522 M9 misf G6 [cytoplasm]

14422. KLMA 50522 M9 ERAD sec Dsk2p Rad23p Png1p Uba1p complex (KLMA_50522_ERAD7A_sec_Dsk2p_Rad23p_Png1p_Uba1p_complex)
   KLMA 50522 M9 misf G6 [cytoplasm] → 18 N-acetyl-alpha-D-glucosamine 1-phosphate [cytoplasm] + 63 D-mannose [endoplasmic reticulum] + KLMA 50522 misfolding [cytoplasm]

14423. KLMA 50522 M8 GNG G4 mature CPYI Gga1p Gga2p Arf1p Apl4p Apl2p Apm1p Aps1p Chc1p Clc1p Pep12p Vps45p Vps5p Swa2p (KLMA_50522_CPYI_sec_Gga1p_Gga2p_Arf1p_Apl4p_Apl2p_Apm1p_Aps1p_Chc1p_Clc1p_Pep12p_Vps45p_Vps5p_Swa2p_complex)
   4 H2O [cytoplasm] + 4 GTP [cytoplasm] + KLMA 50522 M8 GNG G4 mature[Golgi] [Golgi] → 4 H+ [cytoplasm] + 4 phosphate [cytoplasm] + 4 GDP [cytoplasm] + KLMA 50522 M8 GNG G4 mature CPY G1 [vacuole]

14424. KLMA 50522 M8 GNG G4 mature CPYII Vps4p Vps27p Apl6p Aps3p Apm3p Apl5p Vam3p (KLMA_50522_CPYII_sec_Vps4p_Vps27p_Apl6p_Aps3p_Apm3p_Apl5p_Vam3p_complex)
   ATP [cytoplasm] + H2O [cytoplasm] + KLMA 50522 M8 GNG G4 mature CPY G1 [vacuole] → H+ [cytoplasm] + ADP [cytoplasm] + phosphate [cytoplasm] + KLMA 50522 folding [vacuole]

14425. KLMA_60108 Signal peptidase (KLMA_60108_co_translation_TC_sec_SPC_complex)
   H2O [cytoplasm] + KLMA 60108 translocate 3 [cytoplasm] → KLMA_60108 [endoplasmic reticulum] + KLMA_60108_sp [endoplasmic reticulum]

14426. KLMA_60108_ERNG_NG_OSTC_complex ER N-glycosylation (KLMA_60108_ERNG_NG_sec_OSTC_complex)
   Glucose(3)Mannose(9)GlucoseNAc(2)-PP-dolichol [endoplasmic reticulum] + KLMA_60108 [endoplasmic reticulum] → dolichyl phosphate[endoplasmic reticulum] + KLMA_60108_G3M9 [endoplasmic reticulum]

14427. KLMA_60108_export sp to cytosol (KLMA_60108_export_sp_to_c)
   KLMA_60108_sp [endoplasmic reticulum] → KLMA 60108 sp [cytoplasm]

14428. KLMA 60108 M9 ERADM sec Sbh1p Sss1p Ssh1p Cdc48p Ubx2p Ufd1p Npl4p complex (KLMA_60108_ERADM_sec_Sbh1p_Sss1p_Ssh1p_Cdc48p_Ubx2p_Ufd1p_Npl4p_complex)
   8 Ubiquitin for Transfer [cytoplasm] + KLMA_60108_M9_misf_G5 [endoplasmic reticulum] → 8 Ubiquitin [cytoplasm] + KLMA 60108 M9 misf G6 [cytoplasm]

14429. KLMA 60108 M9 ERAD sec Dsk2p Rad23p Png1p Uba1p complex (KLMA_60108_ERAD7A_sec_Dsk2p_Rad23p_Png1p_Uba1p_complex)
   KLMA 60108 M9 misf G6 [cytoplasm] → 2 N-acetyl-alpha-D-glucosamine 1-phosphate [cytoplasm] + 7 D-mannose [endoplasmic reticulum] + KLMA 60108 misfolding [cytoplasm]

14430. KLMA 60108 M8 GNG G4 mature GLER COPI formation Arf1p Gea1p Gea2p Rer1p Erd2p Cop1p Sec26p Sec27p Sec21p Ret2p Sec28p Ret3p (KLMA_60108_GLER_COPI_formation_sec_Arf1p_Gea1p_Gea2p_Rer1p_Erd2p_Cop1p_Sec26p_Sec27p_Sec21p_Ret2p_Sec28p_Ret3p_complex)
   2 H2O [cytoplasm] + 2 GTP [cytoplasm] + KLMA 60108 M8 GNG G4 mature[Golgi] [Golgi] → 2 H+ [cytoplasm] + 2 phosphate [cytoplasm] + 2 GDP [cytoplasm] + KLMA 60108 M8 GNG G4 mature COPI G1 [cytoplasm]

14431. KLMA 60108 M8 GNG G4 mature GLER COPI uncoating and fission Rer1p Ret2p Cop1p Sec27p Sec21p Bet1p (KLMA_60108_GLER_COPI_uncoating_and_fission_sec_Rer1p_Ret2p_Cop1p_Sec27p_Sec21p_Bet1p_complex)
   KLMA 60108 M8 GNG G4 mature COPI G1 [cytoplasm] → KLMA_60108_mature [endoplasmic reticulum]

14432. KLMA_60158 Signal peptidase (KLMA_60158_co_translation_TC_sec_SPC_complex)
   H2O [cytoplasm] + KLMA 60158 translocate 3 [cytoplasm] → KLMA_60158 [endoplasmic reticulum] + KLMA_60158_sp [endoplasmic reticulum]

14433. KLMA_60158_export sp to cytosol (KLMA_60158_export_sp_to_c)
   KLMA_60158_sp [endoplasmic reticulum] → KLMA 60158 sp [cytoplasm]

14434. KLMA_60158_ERADM_sec_Sbh1p_Sss1p_Ssh1p_Cdc48p_Ubx2p_Ufd1p_Npl4p_complex
   8 Ubiquitin for Transfer [cytoplasm] + KLMA_60158_misf_G5 [endoplasmic reticulum] → 8 Ubiquitin [cytoplasm] + KLMA 60158 misf G6 [cytoplasm]

14435. KLMA 60158 mature GLER COPI formation Arf1p Gea1p Gea2p Rer1p Erd2p Cop1p Sec26p Sec27p Sec21p Ret2p Sec28p Ret3p (KLMA_60158_GLER_COPI_formation_sec_Arf1p_Gea1p_Gea2p_Rer1p_Erd2p_Cop1p_Sec26p_Sec27p_Sec21p_Ret2p_Sec28p_Ret3p_complex)
   2 H2O [cytoplasm] + 2 GTP [cytoplasm] + KLMA 60158 mature[Golgi] [Golgi] → 2 H+ [cytoplasm] + 2 phosphate [cytoplasm] + 2 GDP [cytoplasm] + KLMA 60158 mature COPI G1 [cytoplasm]

14436. KLMA 60158 mature GLER COPI uncoating and fission Rer1p Ret2p Cop1p Sec27p Sec21p Bet1p (KLMA_60158_GLER_COPI_uncoating_and_fission_sec_Rer1p_Ret2p_Cop1p_Sec27p_Sec21p_Bet1p_complex)
   KLMA 60158 mature COPI G1 [cytoplasm] → KLMA_60158_mature [endoplasmic reticulum]

14437. KLMA_60158_mature_GLER3_final demand (KLMA_60158_GLER3_Final_demand)
   KLMA_60158_mature [endoplasmic reticulum] → KLMA_60158_folding [endoplasmic reticulum membrane]